SRR9220178.asm1 (Gibbons-Lab/2021_microbiome_course_data): Glycerophospholipid metabolism
Organism: an organism or community that the file does not name
94 reactions and 15 genes.
The model file names no subsystems; reactions are grouped by the subsystem or pathway that their identifiers have in BiGG, VMH, KEGG or MetaCyc, so a group may be only a fragment of its pathway.

reaction | equation | compartment | EC | gene rule | PMID
2AGPEAT141: 2-acyl-glycerophospho-ethanolamine acyltransferase (n-C14:1) | 2-Acyl-sn-glycero-3-phosphoethanolamine (n-C14:1) + ATP + Tetradecenoate (n-C14:1) => AMP + Phosphatidylethanolamine (ditetradec-7-enoyl, n-C14:1) + Diphosphate | cytosol | - | - | -
ACPPAT120: Acyl-(acyl carrier protein):phosphate acyltransferase (C12:0) | Dodecanoyl-ACP (n-C12:0ACP) + H+ + Phosphate => Acyl carrier protein + Dodecanoly-phosphate (n-C12:0) | cytosol | - | k141_38_73 or (k141_38_72 and k141_38_73) | -
APG3PAT120: Acyl-phosphate:glycerol-3-phosphate acyltransferase (C12:0) | Dodecanoly-phosphate (n-C12:0) + Glycerol 3-phosphate => 1-dodecanoyl-sn-glycerol 3-phosphate + H+ + Phosphate | cytosol | - | k141_19_127 | -
AGPAT120: 1-tetradecanoyl-sn-glycerol 3-phosphate O-acyltransferase (n-C12:0) | 1-dodecanoyl-sn-glycerol 3-phosphate + Dodecanoyl-ACP (n-C12:0ACP) => Acyl carrier protein + 1,2-didodecanoyl-sn-glycerol 3-phosphate | cytosol | 2.3.1.51 | - | -
DASYN120: CDP-diacylglycerol synthetase (n-C12:0) | CTP + H+ + 1,2-didodecanoyl-sn-glycerol 3-phosphate => CDP-1,2-didodecanoylglycerol + Diphosphate | cytosol | 2.7.7.41 | k141_2_118 | -
PGSA120: Phosphatidylglycerol synthase (n-C12:0) | CDP-1,2-didodecanoylglycerol + Glycerol 3-phosphate => CMP + H+ + Phosphatidylglycerophosphate (didodecanoyl, n-C12:0) | cytosol | 2.7.8.5 | k141_35_87 or k141_9_52 | -
PGPP120: Phosphatidylglycerol phosphate phosphatase (n-C14:0) | H2O + Phosphatidylglycerophosphate (didodecanoyl, n-C12:0) => Phosphatidylglycerol (didodecanoyl, n-C12:0) + Phosphate | cytosol | 3.1.3.27 | - | -
ACPPAT141: Acyl-(acyl carrier protein):phosphate acyltransferase (C14:1) | H+ + Phosphate + Cis-tetradec-7-enoyl-[acyl-carrier protein] (n-C14:1) => Acyl carrier protein + Tetradecanoyl-phosphate (n-C14:1) | cytosol | - | k141_38_73 or (k141_38_72 and k141_38_73) | -
APG3PAT141: Acyl-phosphate:glycerol-3-phosphate acyltransferase (C14:1) | Glycerol 3-phosphate + Tetradecanoyl-phosphate (n-C14:1) => 1-tetradec-7-enoyl-sn-glycerol 3-phosphate + H+ + Phosphate | cytosol | - | k141_19_127 | -
AGPAT141: 1-tetradec-7-enoyl-sn-glycerol 3-phosphate O-acyltransferase (n-C14:1) | 1-tetradec-7-enoyl-sn-glycerol 3-phosphate + Cis-tetradec-7-enoyl-[acyl-carrier protein] (n-C14:1) => Acyl carrier protein + 1,2-ditetradec-7-enoyl-sn-glycerol 3-phosphate | cytosol | 2.3.1.51 | - | -
DASYN141: CDP-diacylglycerol synthetase (n-C14:1) | CTP + H+ + 1,2-ditetradec-7-enoyl-sn-glycerol 3-phosphate => CDP-1,2-ditetradec-7-enoylglycerol + Diphosphate | cytosol | 2.7.7.41 | k141_2_118 | -
PGSA141: Phosphatidylglycerol synthase (n-C14:1) | CDP-1,2-ditetradec-7-enoylglycerol + Glycerol 3-phosphate => CMP + H+ + Phosphatidylglycerophosphate (ditetradec-7-enoyl, n-C14:1) | cytosol | - | k141_35_87 or k141_9_52 | -
PGPP141: Phosphatidylglycerol phosphate phosphatase (n-C14:1) | H2O + Phosphatidylglycerophosphate (ditetradec-7-enoyl, n-C14:1) => Phosphatidylglycerol (ditetradec-7-enoyl, n-C14:1) + Phosphate | cytosol | - | - | -
ACPPAT161: Acyl-(acyl carrier protein):phosphate acyltransferase (C16:1) | H+ + Cis-hexadec-9-enoyl-[acyl-carrier protein] (n-C16:1) + Phosphate => Acyl carrier protein + Hexadecanoyl-phosphate (n-C16:1) | cytosol | - | k141_38_73 or (k141_38_72 and k141_38_73) | -
APG3PAT161: Acyl-phosphate:glycerol-3-phosphate acyltransferase (C16:1) | Glycerol 3-phosphate + Hexadecanoyl-phosphate (n-C16:1) => 1-hexadec-9-enoyl-sn-glycerol 3-phosphate + H+ + Phosphate | cytosol | - | k141_19_127 | -
AGPAT161: 1-hexadec-7-enoyl-sn-glycerol 3-phosphate O-acyltransferase (n-C16:1) | 1-hexadec-9-enoyl-sn-glycerol 3-phosphate + Cis-hexadec-9-enoyl-[acyl-carrier protein] (n-C16:1) => Acyl carrier protein + 1,2-dihexadec-9-enoyl-sn-glycerol 3-phosphate | cytosol | 2.3.1.51 | - | -
DASYN161: CDP-diacylglycerol synthetase (n-C16:1) | CTP + H+ + 1,2-dihexadec-9-enoyl-sn-glycerol 3-phosphate => CDP-1,2-dihexadec-9-enoylglycerol + Diphosphate | cytosol | 2.7.7.41 | k141_2_118 | -
PGSA161: Phosphatidylglycerol synthase (n-C16:1) | CDP-1,2-dihexadec-9-enoylglycerol + Glycerol 3-phosphate => CMP + H+ + Phosphatidylglycerophosphate (dihexadec-9-enoyl, n-C16:1) | cytosol | 2.7.8.5 | k141_35_87 or k141_9_52 | -
PGPP161: Phosphatidylglycerol phosphate phosphatase (n-C16:1) | H2O + Phosphatidylglycerophosphate (dihexadec-9-enoyl, n-C16:1) => Phosphatidylglycerol (dihexadec-9-enoyl, n-C16:1) + Phosphate | cytosol | 3.1.3.27 | - | -
PAPA161: Phosphatidate phosphatase (n-C16:1) | H2O + 1,2-dihexadec-9-enoyl-sn-glycerol 3-phosphate => 1,2-Diacyl-sn-glycerol (dihexadec-9-enoyl, n-C16:1) + Phosphate | cytosol | - | k141_35_15 | -
DAGK161: Diacylglycerol kinase (n-C16:1) | 1,2-Diacyl-sn-glycerol (dihexadec-9-enoyl, n-C16:1) + ATP => ADP + H+ + 1,2-dihexadec-9-enoyl-sn-glycerol 3-phosphate | cytosol | - | k141_22_33 | -
DAGK140: Diacylglycerol kinase (n-C14:0) | 1,2-Diacyl-sn-glycerol (ditetradecanoyl, n-C14:0) + ATP => ADP + H+ + 1,2-ditetradecanoyl-sn-glycerol 3-phosphate | cytosol | - | k141_22_33 | -
DASYN140: CDP-diacylglycerol synthetase (n-C14:0) | CTP + H+ + 1,2-ditetradecanoyl-sn-glycerol 3-phosphate => CDP-1,2-ditetradecanoylglycerol + Diphosphate | cytosol | 2.7.7.41 | k141_2_118 | -
PGSA140: Phosphatidylglycerol synthase (n-C14:0) | CDP-1,2-ditetradecanoylglycerol + Glycerol 3-phosphate => CMP + H+ + Phosphatidylglycerophosphate (ditetradecanoyl, n-C14:0) | cytosol | - | k141_35_87 or k141_9_52 | -
PGPP140: Phosphatidylglycerol phosphate phosphatase (n-C14:0) | H2O + Phosphatidylglycerophosphate (ditetradecanoyl, n-C14:0) => Phosphatidylglycerol (ditetradecanoyl, n-C14:0) + Phosphate | cytosol | - | - | -
DAGK141: Diacylglycerol kinase (n-C14:1) | 1,2-Diacyl-sn-glycerol (ditetradec-7-enoyl, n-C14:1) + ATP => ADP + H+ + 1,2-ditetradec-7-enoyl-sn-glycerol 3-phosphate | cytosol | - | k141_22_33 | -
GPDDA1: Glycerophosphodiester phosphodiesterase (Glycerophosphocholine) | Sn-Glycero-3-phosphocholine + H2O => Choline + Glycerol 3-phosphate + H+ | cytosol | 3.1.4.2, 3.1.4.46 | k141_13_168 or k141_2_67 | -
G3PAT120: Glycerol-3-phosphate acyltransferase (C12:0) | Dodecanoyl-ACP (n-C12:0ACP) + Glycerol 3-phosphate => 1-dodecanoyl-sn-glycerol 3-phosphate + Acyl carrier protein | cytosol | 2.3.1.15 | k141_38_72 or k141_38_73 | -
G3PAT141: Glycerol-3-phosphate acyltransferase (C14:1) | Glycerol 3-phosphate + Cis-tetradec-7-enoyl-[acyl-carrier protein] (n-C14:1) => 1-tetradec-7-enoyl-sn-glycerol 3-phosphate + Acyl carrier protein | cytosol | 2.3.1.15 | k141_38_72 | -
G3PAT161: Glycerol-3-phosphate acyltransferase (C16:1) | Glycerol 3-phosphate + Cis-hexadec-9-enoyl-[acyl-carrier protein] (n-C16:1) => 1-hexadec-9-enoyl-sn-glycerol 3-phosphate + Acyl carrier protein | cytosol | 2.3.1.15 | k141_19_127 or k141_38_72 or k141_38_73 | -
G3PD1ir: Glycerol 3 phosphate dehydrogenase  NAD | Dihydroxyacetone phosphate + H+ + NADH <=> Glycerol 3-phosphate + NAD+ | cytosol | 1.1.1.8, 1.1.1.94 | k141_13_7 or k141_53_26 | -
G3PD4: Glycerol 3 phosphate dehydrogenase  menaquinone 7 | Glycerol 3-phosphate + Menaquinone 7 => Dihydroxyacetone phosphate + Menaquinol 7 | cytosol | - | k141_35_84 | -
PGSA160: Phosphatidylglycerol synthase (n-C16:0) | CDP-1,2-dihexadecanoylglycerol + Glycerol 3-phosphate => CMP + H+ + Phosphatidylglycerophosphate (dihexadecanoyl, n-C16:0) | cytosol | 2.7.8.5 | k141_35_87 or k141_9_52 | -
PGPP160: Phosphatidylglycerol phosphate phosphatase (n-C16:0) | H2O + Phosphatidylglycerophosphate (dihexadecanoyl, n-C16:0) => Phosphatidylglycerol (dihexadecanoyl, n-C16:0) + Phosphate | cytosol | 3.1.3.27 | k141_35_15 | -
CLPNS160: Cardiolipin synthase (n-C16:0) | 2 Phosphatidylglycerol (dihexadecanoyl, n-C16:0) <=> Cardiolipin (tetrahexadecanoyl, n-C16:0) + Glycerol | cytosol | - | k141_13_20 | -
CLS | CDP-1,2-dihexadecanoylglycerol + Phosphatidylglycerol (dihexadecanoyl, n-C16:0) <=> Cardiolipin (tetrahexadecanoyl, n-C16:0) + CMP + H+ | cytosol | - | - | -
PGSA180: Phosphatidylglycerol synthase (n-C18:0) | CDP-1,2-dioctadecanoylglycerol + Glycerol 3-phosphate => CMP + H+ + Phosphatidylglycerophosphate (dioctadecanoyl, n-C18:0) | cytosol | 2.7.8.5 | k141_35_87 or k141_9_52 | -
PGPP180: Phosphatidylglycerol phosphate phosphatase (n-C18:0) | H2O + Phosphatidylglycerophosphate (dioctadecanoyl, n-C18:0) => Phosphatidylglycerol (dioctadecanoyl, n-C18:0) + Phosphate | cytosol | 3.1.3.27 | - | -
PGSA181: Phosphatidylglycerol synthase (n-C18:1) | CDP-1,2-dioctadec-11-enoylglycerol + Glycerol 3-phosphate => CMP + H+ + Phosphatidylglycerophosphate (dioctadec-11-enoyl, n-C18:1) | cytosol | 2.7.8.5 | k141_35_87 or k141_9_52 | -
PGPP181: Phosphatidylglycerol phosphate phosphatase (n-C18:1) | H2O + Phosphatidylglycerophosphate (dioctadec-11-enoyl, n-C18:1) => Phosphatidylglycerol (dioctadec-11-enoyl, n-C18:1) + Phosphate | cytosol | 3.1.3.27 | - | -
GPDDA1pp: Glycerophosphodiester phosphodiesterase (Glycerophosphocholine) | Sn-Glycero-3-phosphocholine + H2O => Choline + Glycerol 3-phosphate + H+ | periplasm | 3.1.4.2, 3.1.4.46 | k141_13_168 | -
GPDDA2: Glycerophosphodiester phosphodiesterase (Glycerophosphoethanolamine) | Sn-Glycero-3-phosphoethanolamine + H2O => Ethanolamine + Glycerol 3-phosphate + H+ | cytosol | 3.1.4.2, 3.1.4.46 | k141_13_168 or k141_2_67 | -
GPDDA2pp: Glycerophosphodiester phosphodiesterase (Glycerophosphoethanolamine) | Sn-Glycero-3-phosphoethanolamine + H2O => Ethanolamine + Glycerol 3-phosphate + H+ | periplasm | 3.1.4.2, 3.1.4.46 | k141_13_168 | -
GPDDA3: Glycerophosphodiester phosphodiesterase (Glycerophosphoserine) | Glycerophosphoserine + H2O => Glycerol 3-phosphate + H+ + L-Serine | cytosol | 3.1.4.46 | k141_13_168 or k141_2_67 | -
GPDDA3pp: Glycerophosphodiester phosphodiesterase (Glycerophosphoserine) | Glycerophosphoserine + H2O => Glycerol 3-phosphate + H+ + L-Serine | periplasm | 3.1.4.46 | k141_13_168 | -
GPDDA4: Glycerophosphodiester phosphodiesterase (Glycerophosphoglycerol) | Glycerophosphoglycerol + H2O => Glycerol 3-phosphate + Glycerol + H+ | cytosol | 3.1.4.46 | k141_13_168 or k141_2_67 | -
GPDDA4pp: Glycerophosphodiester phosphodiesterase (Glycerophosphoglycerol) | Glycerophosphoglycerol + H2O => Glycerol 3-phosphate + Glycerol + H+ | periplasm | 3.1.4.46 | k141_13_168 | -
CLPNS120pp: Cardiolipin synthase (periplasmic, n-C12:0) | 2 Phosphatidylglycerol (didodecanoyl, n-C12:0) <=> Cardiolipin (tetradodecanoyl, n-C12:0) + Glycerol | periplasm | - | k141_13_20 or k141_19_43 | -
CLPNH120pp: Cardiolipin hydrolase (periplasm, n-C12:0) | Cardiolipin (tetradodecanoyl, n-C12:0) + H2O => H+ + 1,2-didodecanoyl-sn-glycerol 3-phosphate + Phosphatidylglycerol (didodecanoyl, n-C12:0) | periplasm | - | - | -
PLIPA1A120pp: Phospholipase A1 (phosphatidate, n-C12:0) (periplasm) | H2O + 1,2-didodecanoyl-sn-glycerol 3-phosphate => 2-dodecanoyl-sn-glycerol 3-phosphate + Dodecanoate (n-C12:0) | periplasm | 3.1.1.32 | - | -
CLPNS140pp: Cardiolipin synthase (periplasmic, n-C14:0) | 2 Phosphatidylglycerol (ditetradecanoyl, n-C14:0) <=> Cardiolipin (tetratetradecanoyl, n-C14:0) + Glycerol | periplasm | - | k141_13_20 or k141_19_43 | -
CLPNH140pp: Cardiolipin hydrolase (periplasm, n-C14:0) | Cardiolipin (tetratetradecanoyl, n-C14:0) + H2O => H+ + 1,2-ditetradecanoyl-sn-glycerol 3-phosphate + Phosphatidylglycerol (ditetradecanoyl, n-C14:0) | periplasm | - | - | -
PAPA140pp: Phosphatidate phosphatase (periplasmic, n-C14:0) | H2O + 1,2-ditetradecanoyl-sn-glycerol 3-phosphate => 1,2-Diacyl-sn-glycerol (ditetradecanoyl, n-C14:0) + Phosphate | periplasm | - | - | -
CLPNS141pp: Cardiolipin synthase (periplasmic, n-C14:1) | 2 Phosphatidylglycerol (ditetradec-7-enoyl, n-C14:1) <=> Cardiolipin (tetratetradec-7-enoyl, n-C14:1) + Glycerol | periplasm | - | k141_13_20 or k141_19_43 | -
CLPNH141pp: Cardiolipin hydrolase (periplasm, n-C14:1) | Cardiolipin (tetratetradec-7-enoyl, n-C14:1) + H2O => H+ + 1,2-ditetradec-7-enoyl-sn-glycerol 3-phosphate + Phosphatidylglycerol (ditetradec-7-enoyl, n-C14:1) | periplasm | - | - | -
PAPA141pp: Phosphatidate phosphatase (periplasmic, n-C14:1) | H2O + 1,2-ditetradec-7-enoyl-sn-glycerol 3-phosphate => 1,2-Diacyl-sn-glycerol (ditetradec-7-enoyl, n-C14:1) + Phosphate | periplasm | - | - | -
PLIPA2A141pp: Phospholipase A2 (phosphatidate, n-C14:1) (periplasm) | H2O + 1,2-ditetradec-7-enoyl-sn-glycerol 3-phosphate => 1-tetradec-7-enoyl-sn-glycerol 3-phosphate + H+ + Tetradecenoate (n-C14:1) | periplasm | 3.1.1.4 | - | -
LPLIPAL1A141pp: Lysophospholipase L1 (2-acylglycerophosphotidate, n-C14:1) (periplasm) | 1-tetradec-7-enoyl-sn-glycerol 3-phosphate + H2O => Glycerol 3-phosphate + H+ + Tetradecenoate (n-C14:1) | periplasm | 3.1.1.5 | - | -
CLPNS160pp: Cardiolipin synthase (periplasmic, n-C16:0) | 2 Phosphatidylglycerol (dihexadecanoyl, n-C16:0) <=> Cardiolipin (tetrahexadecanoyl, n-C16:0) + Glycerol | periplasm | - | k141_13_20 or k141_19_43 | -
CLPNH160pp: Cardiolipin hydrolase (periplasm, n-C16:0) | Cardiolipin (tetrahexadecanoyl, n-C16:0) + H2O => H+ + 1,2-dihexadecanoyl-sn-glycerol 3-phosphate + Phosphatidylglycerol (dihexadecanoyl, n-C16:0) | periplasm | - | - | -
PAPA160pp: Phosphatidate phosphatase (periplasmic, n-C16:0) | H2O + 1,2-dihexadecanoyl-sn-glycerol 3-phosphate => 1,2-Diacyl-sn-glycerol (dihexadecanoyl, n-C16:0) + Phosphate | periplasm | 3.1.3.4 | - | -
CLPNS161pp: Cardiolipin synthase (periplasmic, n-C16:1) | 2 Phosphatidylglycerol (dihexadec-9-enoyl, n-C16:1) <=> Cardiolipin (tetrahexadec-9-enoyl, n-C16:1) + Glycerol | periplasm | - | k141_13_20 or k141_19_43 | -
CLPNH161pp: Cardiolipin hydrolase (periplasm, n-C16:1) | Cardiolipin (tetrahexadec-9-enoyl, n-C16:1) + H2O => H+ + 1,2-dihexadec-9-enoyl-sn-glycerol 3-phosphate + Phosphatidylglycerol (dihexadec-9-enoyl, n-C16:1) | periplasm | - | - | -
PAPA161pp: Phosphatidate phosphatase (periplasmic, n-C16:1) | H2O + 1,2-dihexadec-9-enoyl-sn-glycerol 3-phosphate => 1,2-Diacyl-sn-glycerol (dihexadec-9-enoyl, n-C16:1) + Phosphate | periplasm | - | - | -
PLIPA2A161pp: Phospholipase A2 (phosphatidate, n-C16:1) (periplasm) | H2O + 1,2-dihexadec-9-enoyl-sn-glycerol 3-phosphate => 1-hexadec-9-enoyl-sn-glycerol 3-phosphate + H+ + Hexadecenoate (n-C16:1) | periplasm | - | - | -
LPLIPAL1A161pp: Lysophospholipase L1 (2-acylglycerophosphotidate, n-C16:1) (periplasm) | 1-hexadec-9-enoyl-sn-glycerol 3-phosphate + H2O => Glycerol 3-phosphate + H+ + Hexadecenoate (n-C16:1) | periplasm | - | - | -
CLPNS180pp: Cardiolipin synthase (periplasmic, n-C18:0) | 2 Phosphatidylglycerol (dioctadecanoyl, n-C18:0) <=> Cardiolipin (tetraoctadecanoyl, n-C18:0) + Glycerol | periplasm | - | k141_13_20 or k141_19_43 | -
CLPNH180pp: Cardiolipin hydrolase (periplasm, n-C18:0) | Cardiolipin (tetraoctadecanoyl, n-C18:0) + H2O => H+ + 1,2-dioctadecanoyl-sn-glycerol 3-phosphate + Phosphatidylglycerol (dioctadecanoyl, n-C18:0) | periplasm | - | - | -
PAPA180pp: Phosphatidate phosphatase (periplasmic, n-C18:0) | H2O + 1,2-dioctadecanoyl-sn-glycerol 3-phosphate => 1,2-Diacyl-sn-glycerol (dioctadecanoyl, n-C18:0) + Phosphate | periplasm | - | - | -
CLPNS181pp: Cardiolipin synthase (periplasmic, n-C18:1) | 2 Phosphatidylglycerol (dioctadec-11-enoyl, n-C18:1) <=> Cardiolipin (tetraoctadec-11-enoyl, n-C18:1) + Glycerol | periplasm | - | k141_13_20 or k141_19_43 | -
CLPNH181pp: Cardiolipin hydrolase (periplasm, n-C18:1) | Cardiolipin (tetraoctadec-11-enoyl, n-C18:1) + H2O => H+ + 1,2-dioctadec-11-enoyl-sn-glycerol 3-phosphate + Phosphatidylglycerol (dioctadec-11-enoyl, n-C18:1) | periplasm | - | - | -
PAPA181pp: Phosphatidate phosphatase (periplasmic, n-C18:1) | H2O + 1,2-dioctadec-11-enoyl-sn-glycerol 3-phosphate => 1,2-Diacyl-sn-glycerol (dioctadec-11-enoyl, n-C18:1) + Phosphate | periplasm | - | - | -
GPDDA5: Glycerophosphodiester phosphodiesterase (Glycerophosphoinositol) | Sn-Glycero-3-phospho-1-inositol + H2O => Glycerol 3-phosphate + H+ + Myo-Inositol | cytosol | 3.1.4.44 | k141_13_168 or k141_2_67 | -
GPDDA5pp: Glycerophosphodiester phosphodiesterase (Glycerophosphoinositol) | Sn-Glycero-3-phospho-1-inositol + H2O => Glycerol 3-phosphate + H+ + Myo-Inositol | periplasm | 3.1.4.44 | k141_13_168 | -
LPLIPAL2A120: Lysophospholipase L2 (2-acylglycerophosphotidate, n-C12:0) | 2-dodecanoyl-sn-glycerol 3-phosphate + H2O => Dodecanoate (n-C12:0) + Glycerol 3-phosphate + 2 H+ | cytosol | 3.1.1.5 | - | -
2AGPEAT120: 2-acyl-glycerophospho-ethanolamine acyltransferase (n-C12:0) | 2-Acyl-sn-glycero-3-phosphoethanolamine (n-C12:0) + ATP + Dodecanoate (n-C12:0) => AMP + Phosphatidylethanolamine (didodecanoyl, n-C12:0) + Diphosphate | cytosol | - | - | -
PGPP120pp: Phosphatidylglycerol phosphate phosphatase (periplasm, n-C14:0) | H2O + Phosphatidylglycerophosphate (didodecanoyl, n-C12:0) => Phosphatidylglycerol (didodecanoyl, n-C12:0) + Phosphate | periplasm | 3.1.3.27 | - | -
PGPP140pp: Phosphatidylglycerol phosphate phosphatase (periplasm, n-C14:0) | H2O + Phosphatidylglycerophosphate (ditetradecanoyl, n-C14:0) => Phosphatidylglycerol (ditetradecanoyl, n-C14:0) + Phosphate | periplasm | - | - | -
PGPP141pp: Phosphatidylglycerol phosphate phosphatase (periplasm, n-C14:1) | H2O + Phosphatidylglycerophosphate (ditetradec-7-enoyl, n-C14:1) => Phosphatidylglycerol (ditetradec-7-enoyl, n-C14:1) + Phosphate | periplasm | - | - | -
PGPP160pp: Phosphatidylglycerol phosphate phosphatase (periplasm, n-C16:0) | H2O + Phosphatidylglycerophosphate (dihexadecanoyl, n-C16:0) => Phosphatidylglycerol (dihexadecanoyl, n-C16:0) + Phosphate | periplasm | 3.1.3.27 | - | -
PGPP161pp: Phosphatidylglycerol phosphate phosphatase (periplasm, n-C16:1) | H2O + Phosphatidylglycerophosphate (dihexadec-9-enoyl, n-C16:1) => Phosphatidylglycerol (dihexadec-9-enoyl, n-C16:1) + Phosphate | periplasm | 3.1.3.27 | - | -
PGPP180pp: Phosphatidylglycerol phosphate phosphatase (periplasm, n-C18:0) | H2O + Phosphatidylglycerophosphate (dioctadecanoyl, n-C18:0) => Phosphatidylglycerol (dioctadecanoyl, n-C18:0) + Phosphate | periplasm | 3.1.3.27 | - | -
PGPP181pp: Phosphatidylglycerol phosphate phosphatase (periplasm, n-C18:1) | H2O + Phosphatidylglycerophosphate (dioctadec-11-enoyl, n-C18:1) => Phosphatidylglycerol (dioctadec-11-enoyl, n-C18:1) + Phosphate | periplasm | 3.1.3.27 | - | -
PLIPA1E120pp: Phospholipase A1 (phosphatidylethanolamine, n-C12:0) (periplasm) | H2O + Phosphatidylethanolamine (didodecanoyl, n-C12:0) => 2-Acyl-sn-glycero-3-phosphoethanolamine (n-C12:0) + Dodecanoate (n-C12:0) + H+ | periplasm | - | - | -
PLIPA1E141pp: Phospholipase A1 (phosphatidylethanolamine, n-C14:1) (periplasm) | H2O + Phosphatidylethanolamine (ditetradec-7-enoyl, n-C14:1) => 2-Acyl-sn-glycero-3-phosphoethanolamine (n-C14:1) + H+ + Tetradecenoate (n-C14:1) | periplasm | - | - | -
DAGK160: Diacylglycerol kinase (n-C16:0) | 1,2-Diacyl-sn-glycerol (dihexadecanoyl, n-C16:0) + ATP => ADP + H+ + 1,2-dihexadecanoyl-sn-glycerol 3-phosphate | cytosol | 2.7.1.107 | k141_22_33 | -
DASYN160: CDP-diacylglycerol synthetase (n-C16:0) | CTP + H+ + 1,2-dihexadecanoyl-sn-glycerol 3-phosphate => CDP-1,2-dihexadecanoylglycerol + Diphosphate | cytosol | 2.7.7.41 | k141_2_118 | -
PAPA160: Phosphatidate phosphatase (n-C16:0) | H2O + 1,2-dihexadecanoyl-sn-glycerol 3-phosphate => 1,2-Diacyl-sn-glycerol (dihexadecanoyl, n-C16:0) + Phosphate | cytosol | 3.1.3.4 | k141_35_15 | -
DAGK180: Diacylglycerol kinase (n-C18:0) | 1,2-Diacyl-sn-glycerol (dioctadecanoyl, n-C18:0) + ATP => ADP + H+ + 1,2-dioctadecanoyl-sn-glycerol 3-phosphate | cytosol | - | k141_22_33 | -
DASYN180: CDP-diacylglycerol synthetase (n-C18:0) | CTP + H+ + 1,2-dioctadecanoyl-sn-glycerol 3-phosphate => CDP-1,2-dioctadecanoylglycerol + Diphosphate | cytosol | 2.7.7.41 | k141_2_118 | -
PAPA180: Phosphatidate phosphatase (n-C18:0) | H2O + 1,2-dioctadecanoyl-sn-glycerol 3-phosphate => 1,2-Diacyl-sn-glycerol (dioctadecanoyl, n-C18:0) + Phosphate | cytosol | - | k141_35_15 | -
DAGK181: Diacylglycerol kinase (n-C18:1) | 1,2-Diacyl-sn-glycerol (dioctadec-11-enoyl, n-C18:1) + ATP => ADP + H+ + 1,2-dioctadec-11-enoyl-sn-glycerol 3-phosphate | cytosol | - | k141_22_33 | -
DASYN181: CDP-diacylglycerol synthetase (n-C18:1) | CTP + H+ + 1,2-dioctadec-11-enoyl-sn-glycerol 3-phosphate => CDP-1,2-dioctadec-11-enoylglycerol + Diphosphate | cytosol | 2.7.7.41 | k141_2_118 | -
PAPA181: Phosphatidate phosphatase (n-C18:1) | H2O + 1,2-dioctadec-11-enoyl-sn-glycerol 3-phosphate => 1,2-Diacyl-sn-glycerol (dioctadec-11-enoyl, n-C18:1) + Phosphate | cytosol | - | k141_35_15 | -